NT5020 (franciscozorrilla/melanie_screen_GEMs): Nucleotides and nucleic acids
Organism: an organism or community that the file does not name
5 reactions and 2 genes.
The model file names no subsystems; reactions are grouped by the subsystem or pathway that their identifiers have in BiGG, VMH, KEGG or MetaCyc, so a group may be only a fragment of its pathway.

reaction | equation | compartment | EC | gene rule | PMID
3NUCLE1: 3  nucleotidase  3  AMP | H2O + 3'-AMP => Adenosine + Phosphate | cytosol | 3.1.3.6 | NC_014370_1_600 | -
3NUCLE2: 3  nucleotidase  3  UMP | H2O + 3'-UMP => Phosphate + Uridine | cytosol | 3.1.3.6 | NC_014370_1_600 | -
3NUCLE3: 3  nucleotidase  3  cMP | H2O + 3'-cmp => Cytidine + Phosphate | cytosol | 3.1.3.6 | NC_014370_1_600 | -
3NUCLE4: 3  nucleotidase  guanosine 3  phosphate | H2O + 3'-GMP => Guanosine + Phosphate | cytosol | 3.1.3.6 | NC_014370_1_600 | -
ADADir: Deoxycytidine kinase | ATP + Deoxycytidine => ADP + DCMP + H+ | cytosol | 2.7.1.145, 2.7.1.213, 2.7.1.74 | NC_014371_1_223 | -